# Polyketide sugar unit biosynthesis - Variovorax paradoxus EPS
KEGG pathway vpe00523
Organism: Variovorax paradoxus EPS (Prokaryotes > Bacteria > Betaproteobacteria > Variovorax)
Projected from a reference pathway through KEGG orthologs, so not all of it need apply to this organism.
Class: Metabolism > Metabolism of terpenoids and polyketides

dTDP-L-Rha biosynthesis, Glc-1P => dTDP-L-Rha (module M00793, complete in this genome):
1. D-Glucose 1-phosphate => dTDP-glucose. dTTP + D-Glucose 1-phosphate <=> Diphosphate + dTDP-glucose (R02328, EC 2.7.7.24). Catalysed by glucose-1-phosphate thymidylyltransferase: Varpa_0773.
2. dTDP-glucose => dTDP-4-oxo-6-deoxy-D-glucose. dTDP-glucose <=> dTDP-4-oxo-6-deoxy-D-glucose + H2O (R06513, EC 4.2.1.46). Catalysed by dTDP-glucose 4,6-dehydratase: Varpa_0771.
3. dTDP-4-oxo-6-deoxy-D-glucose <=> dTDP-4-dehydro-beta-L-rhamnose (R06514, EC 5.1.3.13). Catalysed by dTDP-4-dehydrorhamnose 3,5-epimerase: Varpa_0778.
4. dTDP-4-dehydro-beta-L-rhamnose => dTDP-L-rhamnose. dTDP-L-rhamnose + NADP+ <=> dTDP-4-dehydro-beta-L-rhamnose + NADPH + H+ (R02777, EC 1.1.1.133). Catalysed by dTDP-4-dehydrorhamnose reductase: Varpa_0772.

Further reactions:
- dTDP-6-deoxy-beta-L-talose <=> dTDP-L-rhamnose (R10279, EC 5.1.3.25). Catalysed by dTDP-L-rhamnose 4-epimerase: Varpa_3054.

Modules complete in this genome:
- dTDP-L-Rha biosynthesis, Glc-1P => dTDP-L-Rha (M00793)
